A KEGG organism pathway
Organism: Salmonella enterica subsp. enterica serovar Heidelberg CFSAN002069 (Prokaryotes > Bacteria > Enterobacteria > Salmonella)
Derived from the reference map by orthology, which does not show that the pathway is active here.
Only part of this genome's gene assignments is listed here.

Reactions
* 5-Carboxy-2-pentenoyl-CoA => (3S)-3-Hydroxyadipyl-CoA. 5-Carboxy-2-pentenoyl-CoA + H2O <=> (3S)-3-Hydroxyadipyl-CoA (R06942, EC 4.2.1.17). Catalysed by 3-hydroxyacyl-CoA dehydrogenase / enoyl-CoA hydratase / 3-hydroxybutyryl-CoA epimerase: fadJ (CFSAN002069_19905); 3-hydroxyacyl-CoA dehydrogenase / enoyl-CoA hydratase / 3-hydroxybutyryl-CoA epimerase / enoyl-CoA isomerase: fadB (CFSAN002069_12145).
* (3S)-3-Hydroxyadipyl-CoA => 3-Oxoadipyl-CoA. (3S)-3-Hydroxyadipyl-CoA + NAD+ <=> 3-Oxoadipyl-CoA + NADH + H+ (R06941, EC 1.1.1.35). Catalysed by 3-hydroxyacyl-CoA dehydrogenase / enoyl-CoA hydratase / 3-hydroxybutyryl-CoA epimerase: fadJ; 3-hydroxyacyl-CoA dehydrogenase / enoyl-CoA hydratase / 3-hydroxybutyryl-CoA epimerase / enoyl-CoA isomerase: fadB.

Name of this pathway: Caprolactam degradation - Salmonella enterica subsp. enterica serovar Heidelberg CFSAN002069
KEGG pathway senh00930
Class: Metabolism > Xenobiotics biodegradation and metabolism
